One subsystem of AGORA2 Bacteroides nov ERR2221375, a genome-scale metabolic model of Bacteroides nov ERR2221375, version 2.01: 12 reactions and 13 genes.

- D-ribulose 5-phosphate(2-) <-> D-Arabinose 5-phosphate in the cytosol. arabinose-5-phosphate isomerase (EC 5.3.1.13), encoded by ERR2221375.contigs.RAST.CDS.708. MetaNetX MNXR300.
- D-Altronate -> 2-Dehydro-3-deoxy-D-gluconate + Water in the cytosol. altronate hydrolase (EC 4.2.1.7), encoded by ERR2221375.contigs.RAST.CDS.903. MetaNetX MNXR686.
- 2-Dehydro-3-deoxy-D-gluconate + ATP -> 2-Dehydro-3-deoxy-D-gluconate 6-phosphate + ADP + proton in the cytosol. 2-dehydro-3-deoxygluconokinase (EC 2.7.1.178, 2.7.1.45), encoded by ERR2221375.contigs.RAST.CDS.905.
- L-arabinose <-> L-Ribulose in the cytosol. L-arabinose isomerase (EC 5.3.1.4), encoded by ERR2221375.contigs.RAST.CDS.2863. MetaNetX MNXR5440.
- D-glucuronate <-> D-Fructuronate in the cytosol. glucuronate isomerase (D-glucuronate) (EC 5.3.1.12), encoded by ERR2221375.contigs.RAST.CDS.5045. MetaNetX MNXR2849.
- D-Mannonate + Nicotinamide adenine dinucleotide <-> D-Fructuronate + proton + Nicotinamide adenine dinucleotide - reduced in the cytosol. Mannonate oxidoreductase (EC 1.1.1.57), encoded by ERR2221375.contigs.RAST.CDS.4717 or ERR2221375.contigs.RAST.CDS.3885. MetaNetX MNXR3421.
- D-Galacturonate <-> D-Tagaturonate in the cytosol. glucuronate isomerase (D-galacturonate) (EC 5.3.1.12), encoded by ERR2221375.contigs.RAST.CDS.5045. MetaNetX MNXR84894.
- D-Altronate + Nicotinamide adenine dinucleotide <-> proton + Nicotinamide adenine dinucleotide - reduced + D-Tagaturonate in the cytosol. tagaturonate reductase (EC 1.1.1.58), encoded by ERR2221375.contigs.RAST.CDS.5047. MetaNetX MNXR4977.
- D-Mannonate -> 2-Dehydro-3-deoxy-D-gluconate + Water in the cytosol. D-mannonate hydrolyase (EC 4.2.1.8), encoded by ERR2221375.contigs.RAST.CDS.3884 or ERR2221375.contigs.RAST.CDS.4716. MetaNetX MNXR3617.
- L-Ribulose 5-phosphate <-> D-xylulose 5-phosphate(2-) in the cytosol. L-ribulose-phosphate 4-epimerase (EC 5.1.3.4), encoded by ERR2221375.contigs.RAST.CDS.2862. MetaNetX MNXR4588.
- ATP + L-xylulose <-> ADP + proton + L-Xylulose 1-phosphate in the cytosol. Rhamnulokinase (EC 2.7.1.5), encoded by ERR2221375.contigs.RAST.CDS.490. MetaNetX MNXR73818.
- aldehydo-D-xylose <-> D-xylulose in the cytosol. xylose isomerase (EC 5.3.1.5), encoded by ERR2221375.contigs.RAST.CDS.399. MetaNetX MNXR93714.

Subsystem: Pentose and glucuronate interconversions